Glycerophospholipid metabolism in an organism or community that the file does not name
Subsystem of SRR9205540.asm1 (Gibbons-Lab/2021_microbiome_course_data), a genome-scale metabolic model of an organism or community that the file does not name. It holds 94 reactions and 12 genes.
The model file names no subsystems; reactions are grouped by the subsystem or pathway that their identifiers have in BiGG, VMH, KEGG or MetaCyc, so a group may be only a fragment of its pathway.

reaction | equation | compartment | EC | gene rule | PMID
2 acyl acyl carrier protein glycerophospho glycerol acyltransferase  n C160 | 2-Acyl-sn-glycero-3-phosphoglycerol (n-C16:1) + Cis-hexadec-9-enoyl-[acyl-carrier protein] (n-C16:1) → Acyl carrier protein + Phosphatidylglycerol (dihexadec-9-enoyl, n-C16:1) | cytosol | - | k141_42_157 | -
2 acyl acyl carrier protein glycerophospho glycerol acyltransferase  n C160 | 2-Acyl-sn-glycero-3-phosphoethanolamine (n-C16:1) + Cis-hexadec-9-enoyl-[acyl-carrier protein] (n-C16:1) → Acyl carrier protein + Phosphatidylethanolamine (dihexadec-9enoyl, n-C16:1) | cytosol | - | k141_42_157 | -
2-acyl-glycerophospho-ethanolamine acyltransferase (n-C12:0) | 2-Acyl-sn-glycero-3-phosphoethanolamine (n-C12:0) + ATP + Dodecanoate (n-C12:0) → AMP + Phosphatidylethanolamine (didodecanoyl, n-C12:0) + Diphosphate | cytosol | - | k141_46_32 | -
2-acyl-glycerophospho-ethanolamine acyltransferase (n-C14:0) | 2-Acyl-sn-glycero-3-phosphoethanolamine (n-C14:0) + ATP + Tetradecanoate (n-C14:0) → AMP + Phosphatidylethanolamine (ditetradecanoyl, n-C14:0) + Diphosphate | cytosol | - | k141_46_32 | -
2-acyl-glycerophospho-ethanolamine acyltransferase (n-C16:0) | 2-Acyl-sn-glycero-3-phosphoethanolamine (n-C16:0) + ATP + Hexadecanoate (n-C16:0) → AMP + Phosphatidylethanolamine (dihexadecanoyl, n-C16:0) + Diphosphate | cytosol | 2.3.1.40 | k141_46_32 | -
2-acyl-glycerophospho-ethanolamine acyltransferase (n-C16:1) | 2-Acyl-sn-glycero-3-phosphoethanolamine (n-C16:1) + ATP + Hexadecenoate (n-C16:1) → AMP + Phosphatidylethanolamine (dihexadec-9enoyl, n-C16:1) + Diphosphate | cytosol | - | k141_46_32 | -
2-acyl-glycerophospho-ethanolamine acyltransferase (n-C18:0) | 2-Acyl-sn-glycero-3-phosphoethanolamine (n-C18:0) + ATP + Octadecanoate (n-C18:0) → AMP + Phosphatidylethanolamine (dioctadecanoyl, n-C18:0) + Diphosphate | cytosol | 2.3.1.40 | k141_46_32 | -
2-acyl-glycerophospho-ethanolamine acyltransferase (n-C18:1) | 2-Acyl-sn-glycero-3-phosphoethanolamine (n-C18:1) + ATP + Octadecenoate (n-C18:1) → AMP + Phosphatidylethanolamine (dioctadec-11-enoyl, n-C18:1) + Diphosphate | cytosol | - | k141_46_32 | -
2-acyl-glycerophospho-glycerol acyltransferase (n-C12:0) | 2-Acyl-sn-glycero-3-phosphoglycerol (n-C12:0) + ATP + Dodecanoate (n-C12:0) → AMP + Phosphatidylglycerol (didodecanoyl, n-C12:0) + Diphosphate | cytosol | - | k141_46_32 | -
2-acyl-glycerophospho-glycerol acyltransferase (n-C16:0) | 2-Acyl-sn-glycero-3-phosphoglycerol (n-C16:0) + ATP + Hexadecanoate (n-C16:0) → AMP + Phosphatidylglycerol (dihexadecanoyl, n-C16:0) + Diphosphate | cytosol | - | k141_46_32 | -
Cardiolipin synthase (n-C16:0) | 2 Phosphatidylglycerol (dihexadecanoyl, n-C16:0) ⇌ Cardiolipin (tetrahexadecanoyl, n-C16:0) + Glycerol | cytosol | - | k141_42_303 | -
CLS | CDP-1,2-dihexadecanoylglycerol + Phosphatidylglycerol (dihexadecanoyl, n-C16:0) ⇌ Cardiolipin (tetrahexadecanoyl, n-C16:0) + CMP + H+ | cytosol | - | - | -
2-acyl-glycerophospho-glycerol acyltransferase (n-C16:1) | 2-Acyl-sn-glycero-3-phosphoglycerol (n-C16:1) + ATP + Hexadecenoate (n-C16:1) → AMP + Phosphatidylglycerol (dihexadec-9-enoyl, n-C16:1) + Diphosphate | cytosol | - | k141_46_32 | -
2-acyl-glycerophospho-glycerol acyltransferase (n-C18:0) | 2-Acyl-sn-glycero-3-phosphoglycerol (n-C18:0) + ATP + Octadecanoate (n-C18:0) → AMP + Phosphatidylglycerol (dioctadecanoyl, n-C18:0) + Diphosphate | cytosol | - | k141_46_32 | -
2-acyl-glycerophospho-glycerol acyltransferase (n-C18:1) | 2-Acyl-sn-glycero-3-phosphoglycerol (n-C18:1) + ATP + Octadecenoate (n-C18:1) → AMP + Phosphatidylglycerol (dioctadec-11-enoyl, n-C18:1) + Diphosphate | cytosol | - | k141_46_32 | -
Acyl-(acyl carrier protein):phosphate acyltransferase (C12:0) | Dodecanoyl-ACP (n-C12:0ACP) + H+ + Phosphate → Acyl carrier protein + Dodecanoly-phosphate (n-C12:0) | cytosol | - | k141_44_417 or (k141_22_21 and k141_44_417) | -
Acyl-phosphate:glycerol-3-phosphate acyltransferase (C12:0) | Dodecanoly-phosphate (n-C12:0) + Glycerol 3-phosphate → 1-dodecanoyl-sn-glycerol 3-phosphate + H+ + Phosphate | cytosol | - | k141_58_27 | -
1-tetradecanoyl-sn-glycerol 3-phosphate O-acyltransferase (n-C12:0) | 1-dodecanoyl-sn-glycerol 3-phosphate + Dodecanoyl-ACP (n-C12:0ACP) → Acyl carrier protein + 1,2-didodecanoyl-sn-glycerol 3-phosphate | cytosol | 2.3.1.51 | k141_32_177 | -
CDP-diacylglycerol synthetase (n-C12:0) | CTP + H+ + 1,2-didodecanoyl-sn-glycerol 3-phosphate → CDP-1,2-didodecanoylglycerol + Diphosphate | cytosol | 2.7.7.41 | k141_68_79 | -
Phosphatidylglycerol synthase (n-C12:0) | CDP-1,2-didodecanoylglycerol + Glycerol 3-phosphate → CMP + H+ + Phosphatidylglycerophosphate (didodecanoyl, n-C12:0) | cytosol | 2.7.8.5 | - | -
Acyl-(acyl carrier protein):phosphate acyltransferase (C14:1) | H+ + Phosphate + Cis-tetradec-7-enoyl-[acyl-carrier protein] (n-C14:1) → Acyl carrier protein + Tetradecanoyl-phosphate (n-C14:1) | cytosol | - | k141_44_417 or (k141_22_21 and k141_44_417) | -
Acyl-phosphate:glycerol-3-phosphate acyltransferase (C14:1) | Glycerol 3-phosphate + Tetradecanoyl-phosphate (n-C14:1) → 1-tetradec-7-enoyl-sn-glycerol 3-phosphate + H+ + Phosphate | cytosol | - | k141_58_27 | -
1-tetradec-7-enoyl-sn-glycerol 3-phosphate O-acyltransferase (n-C14:1) | 1-tetradec-7-enoyl-sn-glycerol 3-phosphate + Cis-tetradec-7-enoyl-[acyl-carrier protein] (n-C14:1) → Acyl carrier protein + 1,2-ditetradec-7-enoyl-sn-glycerol 3-phosphate | cytosol | 2.3.1.51 | k141_32_177 | -
CDP-diacylglycerol synthetase (n-C14:1) | CTP + H+ + 1,2-ditetradec-7-enoyl-sn-glycerol 3-phosphate → CDP-1,2-ditetradec-7-enoylglycerol + Diphosphate | cytosol | 2.7.7.41 | k141_68_79 | -
Phosphatidylglycerol synthase (n-C14:1) | CDP-1,2-ditetradec-7-enoylglycerol + Glycerol 3-phosphate → CMP + H+ + Phosphatidylglycerophosphate (ditetradec-7-enoyl, n-C14:1) | cytosol | - | - | -
Acyl-(acyl carrier protein):phosphate acyltransferase (C16:1) | H+ + Cis-hexadec-9-enoyl-[acyl-carrier protein] (n-C16:1) + Phosphate → Acyl carrier protein + Hexadecanoyl-phosphate (n-C16:1) | cytosol | - | k141_44_417 or (k141_22_21 and k141_44_417) | -
Acyl-phosphate:glycerol-3-phosphate acyltransferase (C16:1) | Glycerol 3-phosphate + Hexadecanoyl-phosphate (n-C16:1) → 1-hexadec-9-enoyl-sn-glycerol 3-phosphate + H+ + Phosphate | cytosol | - | k141_58_27 | -
1-hexadec-7-enoyl-sn-glycerol 3-phosphate O-acyltransferase (n-C16:1) | 1-hexadec-9-enoyl-sn-glycerol 3-phosphate + Cis-hexadec-9-enoyl-[acyl-carrier protein] (n-C16:1) → Acyl carrier protein + 1,2-dihexadec-9-enoyl-sn-glycerol 3-phosphate | cytosol | 2.3.1.51 | k141_32_177 | -
CDP-diacylglycerol synthetase (n-C16:1) | CTP + H+ + 1,2-dihexadec-9-enoyl-sn-glycerol 3-phosphate → CDP-1,2-dihexadec-9-enoylglycerol + Diphosphate | cytosol | 2.7.7.41 | k141_68_79 | -
Phosphatidylglycerol synthase (n-C16:1) | CDP-1,2-dihexadec-9-enoylglycerol + Glycerol 3-phosphate → CMP + H+ + Phosphatidylglycerophosphate (dihexadec-9-enoyl, n-C16:1) | cytosol | 2.7.8.5 | - | -
Diacylglycerol kinase (n-C14:0) | 1,2-Diacyl-sn-glycerol (ditetradecanoyl, n-C14:0) + ATP → ADP + H+ + 1,2-ditetradecanoyl-sn-glycerol 3-phosphate | cytosol | - | - | -
CDP-diacylglycerol synthetase (n-C14:0) | CTP + H+ + 1,2-ditetradecanoyl-sn-glycerol 3-phosphate → CDP-1,2-ditetradecanoylglycerol + Diphosphate | cytosol | 2.7.7.41 | k141_68_79 | -
Phosphatidylglycerol synthase (n-C14:0) | CDP-1,2-ditetradecanoylglycerol + Glycerol 3-phosphate → CMP + H+ + Phosphatidylglycerophosphate (ditetradecanoyl, n-C14:0) | cytosol | - | - | -
Phosphatidylglycerol phosphate phosphatase (n-C14:0) | H2O + Phosphatidylglycerophosphate (ditetradecanoyl, n-C14:0) → Phosphatidylglycerol (ditetradecanoyl, n-C14:0) + Phosphate | cytosol | - | - | -
Diacylglycerol kinase (n-C16:0) | 1,2-Diacyl-sn-glycerol (dihexadecanoyl, n-C16:0) + ATP → ADP + H+ + 1,2-dihexadecanoyl-sn-glycerol 3-phosphate | cytosol | 2.7.1.107 | k141_58_12 | -
CDP-diacylglycerol synthetase (n-C16:0) | CTP + H+ + 1,2-dihexadecanoyl-sn-glycerol 3-phosphate → CDP-1,2-dihexadecanoylglycerol + Diphosphate | cytosol | 2.7.7.41 | k141_68_79 | -
Phosphatidylglycerol synthase (n-C16:0) | CDP-1,2-dihexadecanoylglycerol + Glycerol 3-phosphate → CMP + H+ + Phosphatidylglycerophosphate (dihexadecanoyl, n-C16:0) | cytosol | 2.7.8.5 | - | -
Diacylglycerol kinase (n-C18:0) | 1,2-Diacyl-sn-glycerol (dioctadecanoyl, n-C18:0) + ATP → ADP + H+ + 1,2-dioctadecanoyl-sn-glycerol 3-phosphate | cytosol | - | - | -
CDP-diacylglycerol synthetase (n-C18:0) | CTP + H+ + 1,2-dioctadecanoyl-sn-glycerol 3-phosphate → CDP-1,2-dioctadecanoylglycerol + Diphosphate | cytosol | 2.7.7.41 | k141_68_79 | -
Phosphatidylglycerol synthase (n-C18:0) | CDP-1,2-dioctadecanoylglycerol + Glycerol 3-phosphate → CMP + H+ + Phosphatidylglycerophosphate (dioctadecanoyl, n-C18:0) | cytosol | 2.7.8.5 | - | -
Diacylglycerol kinase (n-C18:1) | 1,2-Diacyl-sn-glycerol (dioctadec-11-enoyl, n-C18:1) + ATP → ADP + H+ + 1,2-dioctadec-11-enoyl-sn-glycerol 3-phosphate | cytosol | - | - | -
CDP-diacylglycerol synthetase (n-C18:1) | CTP + H+ + 1,2-dioctadec-11-enoyl-sn-glycerol 3-phosphate → CDP-1,2-dioctadec-11-enoylglycerol + Diphosphate | cytosol | 2.7.7.41 | k141_68_79 | -
Phosphatidylglycerol synthase (n-C18:1) | CDP-1,2-dioctadec-11-enoylglycerol + Glycerol 3-phosphate → CMP + H+ + Phosphatidylglycerophosphate (dioctadec-11-enoyl, n-C18:1) | cytosol | 2.7.8.5 | - | -
Lysophospholipase L2 (2-acylglycerophosphotidate, n-C14:1) | 2-tetradec-7-enoyl-sn-glycerol 3-phosphate + H2O → Glycerol 3-phosphate + 2 H+ + Tetradecenoate (n-C14:1) | cytosol | 3.1.1.5 | - | -
Glycerol-3-phosphate acyltransferase (C12:0) | Dodecanoyl-ACP (n-C12:0ACP) + Glycerol 3-phosphate → 1-dodecanoyl-sn-glycerol 3-phosphate + Acyl carrier protein | cytosol | 2.3.1.15 | k141_22_21 or k141_44_417 | -
Glycerol-3-phosphate acyltransferase (C14:1) | Glycerol 3-phosphate + Cis-tetradec-7-enoyl-[acyl-carrier protein] (n-C14:1) → 1-tetradec-7-enoyl-sn-glycerol 3-phosphate + Acyl carrier protein | cytosol | 2.3.1.15 | k141_22_21 | -
Glycerol-3-phosphate acyltransferase (C16:1) | Glycerol 3-phosphate + Cis-hexadec-9-enoyl-[acyl-carrier protein] (n-C16:1) → 1-hexadec-9-enoyl-sn-glycerol 3-phosphate + Acyl carrier protein | cytosol | 2.3.1.15 | k141_22_21 or k141_44_417 or k141_58_27 | -
Glycerol 3 phosphate dehydrogenase  NAD | Dihydroxyacetone phosphate + H+ + Nicotinamide adenine dinucleotide - reduced ⇌ Glycerol 3-phosphate + Nicotinamide adenine dinucleotide | cytosol | 1.1.1.8, 1.1.1.94 | k141_19_220 | -
Glycerol 3 phosphate dehydrogenase  menaquinone 7 | Glycerol 3-phosphate + Menaquinone 7 → Dihydroxyacetone phosphate + Menaquinol 7 | cytosol | - | k141_68_10 | -
2-acyl-glycerophospho-ethanolamine acyltransferase (n-C14:1) | 2-Acyl-sn-glycero-3-phosphoethanolamine (n-C14:1) + ATP + Tetradecenoate (n-C14:1) → AMP + Phosphatidylethanolamine (ditetradec-7-enoyl, n-C14:1) + Diphosphate | cytosol | - | k141_46_32 | -
2-acyl-glycerophospho-glycerol acyltransferase (n-C14:1) | 2-Acyl-sn-glycero-3-phosphoglycerol (n-C14:1) + ATP + Tetradecenoate (n-C14:1) → AMP + Phosphatidylglycerol (ditetradec-7-enoyl, n-C14:1) + Diphosphate | cytosol | - | k141_46_32 | -
Phosphatidylglycerol phosphate phosphatase (periplasm, n-C14:0) | H2O + Phosphatidylglycerophosphate (didodecanoyl, n-C12:0) → Phosphatidylglycerol (didodecanoyl, n-C12:0) + Phosphate | periplasm | 3.1.3.27 | - | -
Cardiolipin synthase (periplasmic, n-C12:0) | 2 Phosphatidylglycerol (didodecanoyl, n-C12:0) ⇌ Cardiolipin (tetradodecanoyl, n-C12:0) + Glycerol | periplasm | - | k141_42_303 or k141_44_316 | -
Cardiolipin hydrolase (periplasm, n-C12:0) | Cardiolipin (tetradodecanoyl, n-C12:0) + H2O → H+ + 1,2-didodecanoyl-sn-glycerol 3-phosphate + Phosphatidylglycerol (didodecanoyl, n-C12:0) | periplasm | - | - | -
Phospholipase A2 (phosphatidate, n-C12:0) (periplasm) | H2O + 1,2-didodecanoyl-sn-glycerol 3-phosphate → 1-dodecanoyl-sn-glycerol 3-phosphate + Dodecanoate (n-C12:0) + H+ | periplasm | 3.1.1.4 | - | -
Lysophospholipase L1 (2-acylglycerophosphotidate, n-C12:0) (periplasm) | 1-dodecanoyl-sn-glycerol 3-phosphate + H2O → Dodecanoate (n-C12:0) + Glycerol 3-phosphate + H+ | periplasm | 3.1.1.5 | - | -
Phospholipase A1 (phosphatidylglycerol, n-C12:0) (periplasm) | H2O + Phosphatidylglycerol (didodecanoyl, n-C12:0) → 2-Acyl-sn-glycero-3-phosphoglycerol (n-C12:0) + Dodecanoate (n-C12:0) + H+ | periplasm | - | - | -
Cardiolipin synthase (periplasmic, n-C14:0) | 2 Phosphatidylglycerol (ditetradecanoyl, n-C14:0) ⇌ Cardiolipin (tetratetradecanoyl, n-C14:0) + Glycerol | periplasm | - | k141_42_303 or k141_44_316 | -
Cardiolipin hydrolase (periplasm, n-C14:0) | Cardiolipin (tetratetradecanoyl, n-C14:0) + H2O → H+ + 1,2-ditetradecanoyl-sn-glycerol 3-phosphate + Phosphatidylglycerol (ditetradecanoyl, n-C14:0) | periplasm | - | - | -
Phosphatidate phosphatase (periplasmic, n-C14:0) | H2O + 1,2-ditetradecanoyl-sn-glycerol 3-phosphate → 1,2-Diacyl-sn-glycerol (ditetradecanoyl, n-C14:0) + Phosphate | periplasm | - | - | -
Cardiolipin synthase (periplasmic, n-C14:1) | 2 Phosphatidylglycerol (ditetradec-7-enoyl, n-C14:1) ⇌ Cardiolipin (tetratetradec-7-enoyl, n-C14:1) + Glycerol | periplasm | - | k141_42_303 or k141_44_316 | -
Cardiolipin hydrolase (periplasm, n-C14:1) | Cardiolipin (tetratetradec-7-enoyl, n-C14:1) + H2O → H+ + 1,2-ditetradec-7-enoyl-sn-glycerol 3-phosphate + Phosphatidylglycerol (ditetradec-7-enoyl, n-C14:1) | periplasm | - | - | -
Phospholipase A1 (phosphatidate, n-C14:1) (periplasm) | H2O + 1,2-ditetradec-7-enoyl-sn-glycerol 3-phosphate → 2-tetradec-7-enoyl-sn-glycerol 3-phosphate + Tetradecenoate (n-C14:1) | periplasm | 3.1.1.32 | - | -
Phospholipase A1 (phosphatidylglycerol, n-C14:1) (periplasm) | H2O + Phosphatidylglycerol (ditetradec-7-enoyl, n-C14:1) → 2-Acyl-sn-glycero-3-phosphoglycerol (n-C14:1) + H+ + Tetradecenoate (n-C14:1) | periplasm | - | - | -
Cardiolipin synthase (periplasmic, n-C16:0) | 2 Phosphatidylglycerol (dihexadecanoyl, n-C16:0) ⇌ Cardiolipin (tetrahexadecanoyl, n-C16:0) + Glycerol | periplasm | - | k141_42_303 or k141_44_316 | -
Cardiolipin hydrolase (periplasm, n-C16:0) | Cardiolipin (tetrahexadecanoyl, n-C16:0) + H2O → H+ + 1,2-dihexadecanoyl-sn-glycerol 3-phosphate + Phosphatidylglycerol (dihexadecanoyl, n-C16:0) | periplasm | - | - | -
Phosphatidate phosphatase (periplasmic, n-C16:0) | H2O + 1,2-dihexadecanoyl-sn-glycerol 3-phosphate → 1,2-Diacyl-sn-glycerol (dihexadecanoyl, n-C16:0) + Phosphate | periplasm | 3.1.3.4 | - | -
Phospholipase A1 (phosphatidylglycerol, n-C16:0) (periplasm) | H2O + Phosphatidylglycerol (dihexadecanoyl, n-C16:0) → 2-Acyl-sn-glycero-3-phosphoglycerol (n-C16:0) + H+ + Hexadecanoate (n-C16:0) | periplasm | - | - | -
Cardiolipin synthase (periplasmic, n-C16:1) | 2 Phosphatidylglycerol (dihexadec-9-enoyl, n-C16:1) ⇌ Cardiolipin (tetrahexadec-9-enoyl, n-C16:1) + Glycerol | periplasm | - | k141_42_303 or k141_44_316 | -
Cardiolipin hydrolase (periplasm, n-C16:1) | Cardiolipin (tetrahexadec-9-enoyl, n-C16:1) + H2O → H+ + 1,2-dihexadec-9-enoyl-sn-glycerol 3-phosphate + Phosphatidylglycerol (dihexadec-9-enoyl, n-C16:1) | periplasm | - | - | -
Phospholipase A2 (phosphatidate, n-C16:1) (periplasm) | H2O + 1,2-dihexadec-9-enoyl-sn-glycerol 3-phosphate → 1-hexadec-9-enoyl-sn-glycerol 3-phosphate + H+ + Hexadecenoate (n-C16:1) | periplasm | - | - | -
Lysophospholipase L1 (2-acylglycerophosphotidate, n-C16:1) (periplasm) | 1-hexadec-9-enoyl-sn-glycerol 3-phosphate + H2O → Glycerol 3-phosphate + H+ + Hexadecenoate (n-C16:1) | periplasm | - | - | -
Phospholipase A1 (phosphatidylglycerol, n-C16:1) (periplasm) | H2O + Phosphatidylglycerol (dihexadec-9-enoyl, n-C16:1) → 2-Acyl-sn-glycero-3-phosphoglycerol (n-C16:1) + H+ + Hexadecenoate (n-C16:1) | periplasm | - | - | -
Cardiolipin synthase (periplasmic, n-C18:0) | 2 Phosphatidylglycerol (dioctadecanoyl, n-C18:0) ⇌ Cardiolipin (tetraoctadecanoyl, n-C18:0) + Glycerol | periplasm | - | k141_42_303 or k141_44_316 | -
Cardiolipin hydrolase (periplasm, n-C18:0) | Cardiolipin (tetraoctadecanoyl, n-C18:0) + H2O → H+ + 1,2-dioctadecanoyl-sn-glycerol 3-phosphate + Phosphatidylglycerol (dioctadecanoyl, n-C18:0) | periplasm | - | - | -
Phosphatidate phosphatase (periplasmic, n-C18:0) | H2O + 1,2-dioctadecanoyl-sn-glycerol 3-phosphate → 1,2-Diacyl-sn-glycerol (dioctadecanoyl, n-C18:0) + Phosphate | periplasm | - | - | -
Phospholipase A1 (phosphatidylglycerol, n-C18:0) (periplasm) | H2O + Phosphatidylglycerol (dioctadecanoyl, n-C18:0) → 2-Acyl-sn-glycero-3-phosphoglycerol (n-C18:0) + H+ + Octadecanoate (n-C18:0) | periplasm | - | - | -
Cardiolipin synthase (periplasmic, n-C18:1) | 2 Phosphatidylglycerol (dioctadec-11-enoyl, n-C18:1) ⇌ Cardiolipin (tetraoctadec-11-enoyl, n-C18:1) + Glycerol | periplasm | - | k141_42_303 or k141_44_316 | -
Cardiolipin hydrolase (periplasm, n-C18:1) | Cardiolipin (tetraoctadec-11-enoyl, n-C18:1) + H2O → H+ + 1,2-dioctadec-11-enoyl-sn-glycerol 3-phosphate + Phosphatidylglycerol (dioctadec-11-enoyl, n-C18:1) | periplasm | - | - | -
Phosphatidate phosphatase (periplasmic, n-C18:1) | H2O + 1,2-dioctadec-11-enoyl-sn-glycerol 3-phosphate → 1,2-Diacyl-sn-glycerol (dioctadec-11-enoyl, n-C18:1) + Phosphate | periplasm | - | - | -
Phospholipase A1 (phosphatidylglycerol, n-C18:1) (periplasm) | H2O + Phosphatidylglycerol (dioctadec-11-enoyl, n-C18:1) → 2-Acyl-sn-glycero-3-phosphoglycerol (n-C18:1) + H+ + Octadecenoate (n-C18:1) | periplasm | - | - | -
Phosphatidylglycerol phosphate phosphatase (periplasm, n-C14:0) | H2O + Phosphatidylglycerophosphate (ditetradecanoyl, n-C14:0) → Phosphatidylglycerol (ditetradecanoyl, n-C14:0) + Phosphate | periplasm | - | - | -
Phosphatidylglycerol phosphate phosphatase (periplasm, n-C14:1) | H2O + Phosphatidylglycerophosphate (ditetradec-7-enoyl, n-C14:1) → Phosphatidylglycerol (ditetradec-7-enoyl, n-C14:1) + Phosphate | periplasm | - | - | -
Phosphatidylglycerol phosphate phosphatase (periplasm, n-C16:0) | H2O + Phosphatidylglycerophosphate (dihexadecanoyl, n-C16:0) → Phosphatidylglycerol (dihexadecanoyl, n-C16:0) + Phosphate | periplasm | 3.1.3.27 | - | -
Phosphatidylglycerol phosphate phosphatase (periplasm, n-C16:1) | H2O + Phosphatidylglycerophosphate (dihexadec-9-enoyl, n-C16:1) → Phosphatidylglycerol (dihexadec-9-enoyl, n-C16:1) + Phosphate | periplasm | 3.1.3.27 | - | -
Phosphatidylglycerol phosphate phosphatase (periplasm, n-C18:0) | H2O + Phosphatidylglycerophosphate (dioctadecanoyl, n-C18:0) → Phosphatidylglycerol (dioctadecanoyl, n-C18:0) + Phosphate | periplasm | 3.1.3.27 | - | -
Phosphatidylglycerol phosphate phosphatase (periplasm, n-C18:1) | H2O + Phosphatidylglycerophosphate (dioctadec-11-enoyl, n-C18:1) → Phosphatidylglycerol (dioctadec-11-enoyl, n-C18:1) + Phosphate | periplasm | 3.1.3.27 | - | -
Phospholipase A1 (phosphatidylethanolamine, n-C12:0) (periplasm) | H2O + Phosphatidylethanolamine (didodecanoyl, n-C12:0) → 2-Acyl-sn-glycero-3-phosphoethanolamine (n-C12:0) + Dodecanoate (n-C12:0) + H+ | periplasm | - | - | -
Phospholipase A1 (phosphatidylethanolamine, n-C14:0) (periplasm) | H2O + Phosphatidylethanolamine (ditetradecanoyl, n-C14:0) → 2-Acyl-sn-glycero-3-phosphoethanolamine (n-C14:0) + H+ + Tetradecanoate (n-C14:0) | periplasm | - | - | -
Phospholipase A1 (phosphatidylethanolamine, n-C14:1) (periplasm) | H2O + Phosphatidylethanolamine (ditetradec-7-enoyl, n-C14:1) → 2-Acyl-sn-glycero-3-phosphoethanolamine (n-C14:1) + H+ + Tetradecenoate (n-C14:1) | periplasm | - | - | -
Phospholipase A1 (phosphatidylethanolamine, n-C16:0) (periplasm) | H2O + Phosphatidylethanolamine (dihexadecanoyl, n-C16:0) → 2-Acyl-sn-glycero-3-phosphoethanolamine (n-C16:0) + H+ + Hexadecanoate (n-C16:0) | periplasm | 3.1.1.32 | - | -
Phospholipase A1 (phosphatidylethanolamine, n-C16:1) (periplasm) | H2O + Phosphatidylethanolamine (dihexadec-9enoyl, n-C16:1) → 2-Acyl-sn-glycero-3-phosphoethanolamine (n-C16:1) + H+ + Hexadecenoate (n-C16:1) | periplasm | - | - | -
Phospholipase A1 (phosphatidylethanolamine, n-C18:0) (periplasm) | H2O + Phosphatidylethanolamine (dioctadecanoyl, n-C18:0) → 2-Acyl-sn-glycero-3-phosphoethanolamine (n-C18:0) + H+ + Octadecanoate (n-C18:0) | periplasm | 3.1.1.32 | - | -
Phospholipase A1 (phosphatidylethanolamine, n-C18:1) (periplasm) | H2O + Phosphatidylethanolamine (dioctadec-11-enoyl, n-C18:1) → 2-Acyl-sn-glycero-3-phosphoethanolamine (n-C18:1) + H+ + Octadecenoate (n-C18:1) | periplasm | - | - | -

Genes: k141_42_157, k141_46_32, k141_44_417, k141_22_21, k141_32_177, k141_58_27, k141_42_303, k141_44_316, k141_58_12, k141_68_79, k141_19_220, k141_68_10